Cardiolipin Biosynthesis CL(8:0/13:0/i-15:0/a-17:0) (SMP0305673)

Organism: Mus musculus
Category: Metabolite Pathway / Metabolic

Description
Cardiolipin (CL) is an important component of the inner mitochondrial membrane where it constitutes about 20% of the total lipid composition. It is essential for the optimal function of numerous enzymes that are involved in mitochondrial energy metabolism (Wikipedia). Cardiolipin biosynthesis occurs mainly in the mitochondria, but there also exists an alternative synthesis route for CDP-diacylglycerol that takes place in the endoplasmic reticulum. This second route may supplement this pathway. All membrane-localized enzymes are coloured dark green in the image. First, dihydroxyacetone phosphate (or glycerone phosphate) from glycolysis is used by the cytosolic enzyme glycerol-3-phosphate dehydrogenase [NAD(+)] to synthesize sn-glycerol 3-phosphate. Second, the mitochondrial outer membrane enzyme glycerol-3-phosphate acyltransferase esterifies an acyl-group to the sn-1 position of sn-glycerol 3-phosphate to form 1-acyl-sn-glycerol 3-phosphate (lysophosphatidic acid or LPA). Third, the enzyme 1-acyl-sn-glycerol-3-phosphate acyltransferase converts LPA into phosphatidic acid (PA or 1,2-diacyl-sn-glycerol 3-phosphate) by esterifying an acyl-group to the sn-2 position of the glycerol backbone. PA is then transferred to the inner mitochondrial membrane to continue cardiolipin synthesis. Fourth, magnesium-dependent phosphatidate cytidylyltransferase catalyzes the conversion of PA into CDP-diacylglycerol. Fifth, CDP-diacylglycerol--glycerol-3-phosphate 3-phosphatidyltransferase synthesizes phosphatidylglycerophosphate (PGP). Sixth, phosphatidylglycerophosphatase and protein-tyrosine phosphatase dephosphorylates PGP to form phosphatidylglycerol (PG). Last, cardiolipin synthase catalyzes the synthesis of cardiolipin by transferring a phosphatidyl group from a second CDP-diacylglycerol to PG. It requires a divalent metal cation cofactor.

Proteins
Glycerol-3-phosphate dehydrogenase [NAD(+)], cytoplasmic (Gpd1, P13707); Glycerol-3-phosphate dehydrogenase [NAD(+)], cytoplasmic (Gpd1, Q5DTS5); 1-Acyl-sn-glycerol-3-phosphate acyltransferase epsilon (Agpat5, Q9D1E8); 1-acyl-sn-glycerol-3-phosphate acyltransferase epsilon (Agpat5, Q8CGN6); Phosphatidate cytidylyltransferase 2 (Cds2, Q99L43); Phosphatidate cytidylyltransferase 2 (Cds2, Q6NSU1); CDP-diacylglycerol--glycerol-3-phosphate 3-phosphatidyltransferase, mitochondrial (Pgs1, Q8BHF7); CDP-diacylglycerol--glycerol-3-phosphate 3-phosphatidyltransferase, mitochondrial (Pgs1, Q8R4R7); Phosphatidylglycerophosphatase and protein-tyrosine phosphatase 1 (Ptpmt1, Q66GT5); Phosphatidylglycerophosphatase and protein-tyrosine phosphatase 1 (Ptpmt1, Q9D622); Glycerol-3-phosphate acyltransferase; Cardiolipin synthase

Genes in the diagram
Gpam, Crls1

Metabolites
CDP-DG(i-15:0/a-17:0); Coenzyme A; Cytidine monophosphate; Cytidine triphosphate; Dihydroxyacetone phosphate; Glycerol 3-phosphate; Hydrogen Ion; LysoPA(8:0/0:0); NAD; NADH; Octanoyl-CoA; PA(8:0/13:0); PG(16:0/16:0); Phosphate; Pyrophosphate; Tridecanoyl-CoA; Water

Reactions among these elements
1. Dihydroxyacetone phosphate + NADH => Glycerol 3-phosphate + NAD; enzyme: Glycerol-3-phosphate dehydrogenase [NAD(+)], cytoplasmic (Gpd1)
2. Octanoyl-CoA + Glycerol 3-phosphate => Coenzyme A + LysoPA(8:0/0:0); enzyme: Glycerol-3-phosphate acyltransferase (Gpam)
3. LysoPA(8:0/0:0) + Tridecanoyl-CoA => Coenzyme A + PA(8:0/13:0); enzyme: 1-Acyl-sn-glycerol-3-phosphate acyltransferase epsilon

References
PMID 3027100, PMID 3755721, PMID 3015943, PMID 1721057, PMID 16682971, PMID 16141072